Reactions with no subsystem in Thermotoga maritima MSB8 (part 2 of 3)
Subsystem of Thermotoga_maritima_MSB8_SEED_model (yw595/SEED), a genome-scale metabolic model of Thermotoga maritima MSB8. It holds 457 reactions and 170 genes.

139. diacylglycerol kinase (n-C14:1) (rxn08296), EC 2.7.1.107
   ATP + 1,2-Diacyl-sn-glycerol ditetradec-7-enoyl ⇌ ADP + 1,2-ditetradec-7-enoyl-sn-glycerol 3-phosphate  (cytosol)
   Genes: peg.401

140. glycerol transport in/out via diffusion reversible (rxn05581)
   Glycerol [cytosol] ⇌ Glycerol [extracellular]
   Genes: peg.1413

141. Lysophospholipase L1 (2-acylglycerophosphoethanolamine, n-C18:0) (periplasm) (rxn08808), EC 3.1.1.5
   H2O + H+ + L-2-Lysophosphatidylethanolamine → Glycerophosphoethanolamine + ocdca  (cytosol)
   Genes: peg.1335

142. 8-methyl-decanoyl-ACP:malonyl-[acyl-carrier-protein] C-acyltransferase (decarboxylating) (rxn05371), EC 2.3.1.0
   H+ + Malonyl-acyl-carrierprotein- + 8-methyl-decanoyl-ACP → CO2 + ACP + 10-methyl-3-oxo-dodecanoyl-ACP  (cytosol)
   Genes: peg.795

143. 10-methyl-3-oxo-dodecanoyl-ACP:NADP+ oxidoreductase (rxn05372), EC 1.1.1.0
   NADPH + H+ + 10-methyl-3-oxo-dodecanoyl-ACP ⇌ NADP + 10-methyl-3-hydroxy-dodecanoyl-ACP  (cytosol)
   Genes: peg.1158

144. 10-methyl-3-hydroxy-dodecanoyl-ACP hydro-lyase (rxn05373), EC 4.2.1.0
   10-methyl-3-hydroxy-dodecanoyl-ACP ⇌ H2O + 10-methyl-trans-dodec-2-enoyl-ACP  (cytosol)
   Genes: peg.794

145. D-Glucose-ABC transport (rxn05147), EC 7.5.2.-
   H2O [cytosol] + ATP [cytosol] + D-Glucose [extracellular] → ADP [cytosol] + Phosphate [cytosol] + D-Glucose [cytosol] + H+ [cytosol]
   Genes: (peg.1265) or (peg.1834 and peg.1835) or (peg.425)

146. Maltodextrin glucosidase (maltohexaose) (rxn08935)
   H2O + Maltohexaose ⇌ D-Glucose + Maltopentaose  (cytosol)
   Genes: peg.1820

147. Isomaltose 6-alpha-D-glucanohydrolase (rxn01259), EC 3.2.1.10
   H2O + Brachiose ⇌ 2 D-Glucose  (cytosol)
   Genes: peg.1820

148. Maltodextrin glucosidase (maltopentaose) (rxn08934)
   H2O + Maltopentaose ⇌ D-Glucose + Maltotetraose  (cytosol)
   Genes: peg.1820

149. 1,4-beta-D-Glucan glucohydrolase (rxn00222), EC 3.2.1.74
   H2O + CELB ⇌ 2 D-Glucose  (cytosol)
   Genes: peg.25

150. beta-glucosidase (methyl-alpha-D-glucoside) (rxn09978), EC 3.2.1.21
   H2O + alpha-Methyl-D-glucoside ⇌ D-Glucose + Methanol  (cytosol)
   Genes: peg.25

151. xylose isomerase (rxn00223), EC 5.3.1.5
   D-Glucose ⇌ D-Fructose  (cytosol)
   Genes: peg.1651

152. alpha-D-Glucoside glucohydrolase (rxn00575), EC 3.2.1.20
   H2O + Sucrose ⇌ D-Glucose + D-Fructose  (cytosol)
   Genes: peg.1820

153. Maltodextrin glucosidase (maltotriose) (rxn05746), EC 2.4.1.8, 3.2.1.20
   H2O + Amylotriose ⇌ D-Glucose + Maltose  (cytosol)
   Genes: peg.1820

154. beta-glucosidase (rxn09979), EC 3.2.1.21
   H2O + beta-Methylglucoside ⇌ D-Glucose + Methanol  (cytosol)
   Genes: peg.25

155. Maltodextrin glucosidase (maltoheptaose) (rxn08936)
   H2O + Maltoheptaose ⇌ D-Glucose + Maltohexaose  (cytosol)
   Genes: peg.1820

156. Maltodextrin glucosidase (maltotetraose) (rxn08933)
   H2O + Maltotetraose ⇌ D-Glucose + Amylotriose  (cytosol)
   Genes: peg.1820

157. 6-Phospho-beta-D-glucosyl-(1,4)-D-gluxose glucohydrolase (rxn00608), EC 3.2.1.86
   H2O + cellobiose 6-phoshate ⇌ D-Glucose + D-glucose-6-phosphate  (cytosol)
   Genes: peg.1270

158. alpha-D-Glucose 6-phosphate ketol-isomerase (rxn01977), EC 5.1.3.15
   D-glucose-6-phosphate ⇌ beta-D-Glucose 6-phosphate  (cytosol)
   Genes: peg.1370

159. Salicin 6-phosphate glucohydrolase (rxn09992), EC 3.2.1.86
   H2O + Salicin-6P ⇌ D-glucose-6-phosphate + Saligenin  (cytosol)
   Genes: peg.1270

160. Arbutin 6-phosphate glucohydrolase (rxn08025), EC 3.2.1.86
   H2O + Arbutin-6P ⇌ D-glucose-6-phosphate + Quinol  (cytosol)
   Genes: peg.1270

161. alpha-D-Glucose 1-phosphate 1,6-phosphomutase (rxn00704), EC 5.4.2.5
   Glucose-1-phosphate ⇌ D-glucose-6-phosphate  (cytosol)
   Genes: peg.762

162. Sucrose:orthophosphate alpha-D-glucosyltransferase (rxn00577), EC 2.4.1.7
   Phosphate + H+ + Sucrose ⇌ D-Fructose + Glucose-1-phosphate  (cytosol)
   Genes: GAPFILLING

163. cpd00155 phosphorylase (rxn05740)
   Phosphate + H+ + Glycogen ⇌ Glucose-1-phosphate + glycogen(n-1)  (cytosol)
   Genes: peg.1886 and peg.1887

164. dTTP:alpha-D-glucose-1-phosphate thymidylyltransferase (rxn01675), EC 2.7.7.33
   Glucose-1-phosphate + TTP ⇌ PPi + dTDPglucose  (cytosol)
   Genes: GAPFILLING

165. dTDPglucose 4,6-hydro-lyase (rxn01997), EC 4.2.1.46
   dTDPglucose → H2O + dTDP-4-oxo-6-deoxy-D-glucose  (cytosol)
   Genes: INITIALGAPFILLING

166. dTDP-4-dehydro-6-deoxy-D-glucose 3,5-epimerase (rxn02000), EC 5.1.3.13
   dTDP-4-oxo-6-deoxy-D-glucose ⇌ dTDP-4-oxo-L-rhamnose  (cytosol)
   Genes: INITIALGAPFILLING

167. dTDP-6-deoxy-L-mannose:NADP+ 4-oxidoreductase (rxn02003), EC 1.1.1.133
   NADP + dTDP-rhamnose ⇌ NADPH + H+ + dTDP-4-oxo-L-rhamnose  (cytosol)
   Genes: INITIALGAPFILLING

168. glycogen synthase (ADPGlc) (rxn08615), EC 2.4.1.21
   ADPglucose + glycogen(n-1) ⇌ ADP + Glycogen  (cytosol)
   Genes: peg.887

169. Ammonia transport via diffusion (rxn05466)
   NH3 [extracellular] ⇌ NH3 [cytosol]
   Genes: peg.396

170. L-Arabinose-ABC transport (rxn05173)
   H2O [cytosol] + ATP [cytosol] + L-Arabinose [extracellular] → ADP [cytosol] + Phosphate [cytosol] + H+ [cytosol] + L-Arabinose [cytosol]
   Genes: (peg.1265) or (peg.1834 and peg.1835) or (peg.425)

171. alpha-N-arabinofuranosidase (rxn09988), EC 3.2.1.55
   2 H2O + Arabinan ⇌ 3 L-Arabinose  (cytosol)
   Genes: peg.277

172. Dipeptide transport via ABC system (met-ala) (rxn05536), EC 3.A.1.5.-
   H2O [cytosol] + ATP [cytosol] + met-L-ala-L [extracellular] → ADP [cytosol] + Phosphate [cytosol] + H+ [cytosol] + met-L-ala-L [cytosol]
   Genes: peg.495

173. aminopeptidase (rxn12636)
   H2O + H+ + met-L-ala-L ⇌ L-Alanine + L-Methionine  (cytosol)
   Genes: (peg.1462) or (peg.42)

174. aminopeptidase (rxn12644)
   H2O + ala-L-Thr-L ⇌ L-Alanine + L-Threonine  (cytosol)
   Genes: (peg.1462) or (peg.42)

175. aminopeptidase (rxn12643), EC 3.4.13.18
   H2O + Ala-Leu ⇌ L-Alanine + L-Leucine  (cytosol)
   Genes: (peg.1462) or (peg.42)

176. aminopeptidase (rxn12642), EC 3.4.13.18
   H2O + Ala-His ⇌ L-Alanine + L-Histidine  (cytosol)
   Genes: (peg.1462) or (peg.42)

177. aminopeptidase (rxn12639), EC 3.4.13.18
   H2O + Ala-Gln ⇌ L-Alanine + L-Glutamine  (cytosol)
   Genes: (peg.1462) or (peg.42)

178. aminopeptidase (rxn12641), EC 3.4.13.18
   H2O + L-alanylglycine ⇌ Glycine + L-Alanine  (cytosol)
   Genes: (peg.1462) or (peg.42)

179. Gly-Try aminopeptidase (rxn12847), EC 3.4.11.2
   H2O + Gly-Tyr ⇌ Glycine + L-Tyrosine  (cytosol)
   Genes: (peg.1462) or (peg.42)

180. Gly-Phe aminopeptidase (rxn12846), EC 3.4.11.2
   H2O + Gly-Phe ⇌ Glycine + L-Phenylalanine  (cytosol)
   Genes: (peg.1462) or (peg.42)

181. aminopeptidase (rxn12637), EC 3.4.13.18
   H2O + gly-asp-L ⇌ Glycine + L-Aspartate  (cytosol)
   Genes: (peg.1462) or (peg.42)

182. Gly-Leu aminopeptidase (rxn12845), EC 3.4.11.2
   H2O + Gly-Leu ⇌ Glycine + L-Leucine  (cytosol)
   Genes: (peg.1462) or (peg.42)

183. aminopeptidase (rxn12635), EC 3.4.13.18
   H2O + Gly-Met ⇌ Glycine + L-Methionine  (cytosol)
   Genes: (peg.1462) or (peg.42)

184. Gly-Cys aminopeptidase (rxn12844), EC 3.4.11.2
   H2O + Gly-Cys ⇌ Glycine + L-Cysteine  (cytosol)
   Genes: (peg.1462) or (peg.42)

185. aminopeptidase (rxn12634)
   H2O + gly-glu-L ⇌ L-Glutamate + Glycine  (cytosol)
   Genes: (peg.1462) or (peg.42)

186. chorismate:L-glutamine aminotransferase (rxn01257), EC 2.6.1.85
   L-Glutamine + Chorismate ⇌ L-Glutamate + ADC  (cytosol)
   Genes: peg.140

187. L-Phenylalanine:2-oxoglutarate aminotransferase (rxn00493), EC 2.6.1.1, 2.6.1.9
   2-Oxoglutarate + L-Phenylalanine ⇌ L-Glutamate + Phenylpyruvate  (cytosol)
   Genes: peg.1030

188. aminopeptidase (rxn12640)
   H2O + ala-L-glu-L ⇌ L-Glutamate + L-Alanine  (cytosol)
   Genes: (peg.1462) or (peg.42)

189. 4-Hydroxy-L-glutamate:2-oxoglutarate aminotransferase (rxn02339), EC 2.6.1.23
   2-Oxoglutarate + 4-Hydroxy-L-glutamate ⇌ L-Glutamate + 4-Hydroxy-2-oxoglutarate  (cytosol)
   Genes: (peg.1244) or (peg.1682)

190. L-Tyrosine:2-oxoglutarate aminotransferase (rxn00527), EC 2.6.1.1, 2.6.1.9
   2-Oxoglutarate + L-Tyrosine ⇌ L-Glutamate + p-hydroxyphenylpyruvate  (cytosol)
   Genes: peg.1030

191. 10-Formyltetrahydrofolate:L-glutamate ligase (ADP-forming) (rxn01210), EC 6.3.2.12
   ATP + L-Glutamate + 10-Formyltetrahydrofolate → ADP + Phosphate + H+ + 10-Formyl-THF-L-glutamate  (cytosol)
   Genes: peg.165

192. L-Glutamate racemase (rxn00193), EC 5.1.1.3
   L-Glutamate ⇌ D-Glutamate  (cytosol)
   Genes: GAPFILLING

193. UDP-N-acetylmuramoyl-L-alanine:D-glutamate ligase(ADP-forming) (rxn02008), EC 6.3.2.9
   ATP + D-Glutamate + UDP-N-acetylmuramoyl-L-alanine → ADP + Phosphate + H+ + UDP-N-acetylmuramoyl-L-alanyl-D-glutamate  (cytosol)
   Genes: peg.232

194. Acetyl-L,L-diaminopimelate aminotransferase (rxn03086), EC 2.6.1.-
   2-Oxoglutarate + N-acetyl-LL-2,6-diaminopimelate ⇌ L-Glutamate + L-2-Acetamido-6-oxopimelate  (cytosol)
   Genes: GAPFILLING

195. aminopeptidase (rxn12633), EC 3.4.13.18
   H2O + ala-L-asp-L ⇌ L-Alanine + L-Aspartate  (cytosol)
   Genes: (peg.1462) or (peg.42)

196. UDP-N-acetylmuramate:L-alanine ligase (ADP-forming) (rxn02286), EC 6.3.2.8
   ATP + L-Alanine + UDP-MurNAc → ADP + Phosphate + H+ + UDP-N-acetylmuramoyl-L-alanine  (cytosol)
   Genes: peg.229

197. L-Alanine racemase (rxn00283), EC 5.1.1.1
   L-Alanine ⇌ D-Alanine  (cytosol)
   Genes: GAPFILLING

198. D-AlanineD-Alanine ligase (ADP-forming) (rxn00851), EC 6.3.2.4
   ATP + 2 D-Alanine → ADP + Phosphate + H+ + Ala-Ala  (cytosol)
   Genes: peg.256

199. UDP-N-acetylmuramoyl-L-alanyl-D-glutamyl-meso-2,6- (rxn03164), EC 6.3.2.15
   ATP + Ala-Ala + UDP-N-acetylmuramoyl-L-alanyl-D-gamma-glutamyl-meso-2-6-diaminopimelate → ADP + Phosphate + H+ + UDP-N-acetylmuramoyl-L-alanyl-D-glutamyl-6-carboxy-L-lysyl-D-alanyl- D-alanine  (cytosol)
   Genes: peg.234

200. UDPMurAc(oyl-L-Ala-D-gamma-Glu-L-Lys-D-Ala-D-Ala):undecaprenyl- (rxn03904), EC 2.7.8.13
   Undecaprenylphosphate + UDP-N-acetylmuramoyl-L-alanyl-D-glutamyl-6-carboxy-L-lysyl-D-alanyl- D-alanine ⇌ UMP + Undecaprenyl-diphospho-N-acetylmuramoyl-L-alanyl-D-glutamyl-meso-2-6-diaminopimeloyl-D-alanyl-D-alanine  (cytosol)
   Genes: peg.233

201. ATP:nucleoside-phosphate phosphotransferase (rxn00119), EC 2.7.4.4
   ATP + UMP ⇌ ADP + UDP  (cytosol)
   Genes: peg.1588

202. UDPMurAc(oyl-L-Ala-D-gamma-Glu-L-Lys-D-Ala-D-Ala):undecaprenyl- (rxn03903), EC 2.7.8.13
   Undecaprenylphosphate + UDPMurAc(oyl-L-Ala-D-gamma-Glu-L-Lys-D-Ala-D-Ala) ⇌ UMP + MurAc(oyl-L-Ala-D-gamma-Glu-L-Lys-D-Ala-D-Ala)-diphospho- undecaprenol  (cytosol)
   Genes: peg.233

203. UDP-N-acetylglucosamine:undecaprenylphosphate N-acetylglucosamine -1-phosphate transferase (rxn08040), EC 2.7.8.33
   UDP-N-acetylglucosamine + Undecaprenylphosphate ⇌ UMP + Undecaprenyl diphospho N-acetyl-glucosamine  (cytosol)
   Genes: (peg.1533) or (peg.798)

204. UDP-N-acetylglucosamine-N-acetylmuramyl-(pentapeptide)pyrophosphoryl-undecaprenol N-acetylglucosamine transferase (rxn03933), EC 2.4.1.227
   UDP-N-acetylglucosamine + MurAc(oyl-L-Ala-D-gamma-Glu-L-Lys-D-Ala-D-Ala)-diphospho- undecaprenol ⇌ UDP + Undecaprenyl-diphospho-N-acetylmuramoyl-(N-acetylglucosamine)-L-alanyl-gamma-D-glutamyl-L-lysyl-D-alanyl-D-alanine  (cytosol)
   Genes: peg.230

205. Undecaprenyl-diphospho-N-acetylmuramoyl-(N-acetylglucosamine)- (rxn03407), EC 6.3.1.2
   ATP + NH3 + Undecaprenyl-diphospho-N-acetylmuramoyl-(N-acetylglucosamine)-L-alanyl-gamma-D-glutamyl-L-lysyl-D-alanyl-D-alanine → ADP + Phosphate + H+ + Undecaprenyl-diphospho-N-acetylmuramoyl-(N-acetylglucosamine)-L-alanyl-D-isoglutaminyl-L-lysyl-D-alanyl-D-alanine  (cytosol)
   Genes: peg.935

206. UDP-N-acetylglucosamine-N-acetylmuramyl-(pentapeptide)pyrophosphoryl-undecaprenol N-acetylglucosamine transferase (rxn03408), EC 2.4.1.227
   UDP-N-acetylglucosamine + Undecaprenyl-diphospho-N-acetylmuramoyl-L-alanyl-D-glutamyl-meso-2-6-diaminopimeloyl-D-alanyl-D-alanine ⇌ UDP + Undecaprenyl-diphospho-N-acetylmuramoyl--N-acetylglucosamine-L-ala-D-glu-meso-2-6-diaminopimeloyl-D-ala-D-ala  (cytosol)
   Genes: peg.230

207. Undecaprenyl-diphospho-N-acetylmuramoyl-(N-acetylglucosamine)- (rxn03409), EC 6.3.1.2
   ATP + NH3 + Undecaprenyl-diphospho-N-acetylmuramoyl--N-acetylglucosamine-L-ala-D-glu-meso-2-6-diaminopimeloyl-D-ala-D-ala → ADP + Phosphate + H+ + Undecaprenyl-diphospho-N-acetylmuramoyl-(N-acetylglucosamine)-L-alanyl-D-glutaminyl-meso-2,6-diaminopimeloyl-D-alanyl-D-alanine  (cytosol)
   Genes: peg.935

208. Carbamoyl-phosphate:L-aspartate carbamoyltransferase (rxn01018), EC 2.1.3.2
   L-Aspartate + Carbamoylphosphate → Phosphate + 2 H+ + N-Carbamoyl-L-aspartate  (cytosol)
   Genes: peg.1626

209. (S)-Dihydroorotate amidohydrolase (rxn01465), EC 3.5.2.3
   H2O + S-Dihydroorotate ⇌ H+ + N-Carbamoyl-L-aspartate  (cytosol)
   Genes: peg.330

210. 4-amino-4-deoxychorismate pyruvate-lyase (rxn03841), EC 4.1.3.38
   ADC → Pyruvate + H+ + ABEE  (cytosol)
   Genes: GAPFILLING

211. Pyruvate:carbon-dioxide ligase (ADP-forming) (rxn00250), EC 6.4.1.1
   ATP + Pyruvate + H2CO3 ⇌ ADP + Phosphate + Oxaloacetate + H+  (cytosol)
   Genes: GAPFILLING

212. membrane alanyl aminopeptidase (rxn00650), EC 3.4.11.2
   H2O + Cys-Gly ⇌ Glycine + L-Cysteine  (cytosol)
   Genes: (peg.1462) or (peg.42)

213. aminopeptidase (rxn12646), EC 3.4.13.18
   H2O + Gly-Gln ⇌ Glycine + L-Glutamine  (cytosol)
   Genes: (peg.1462) or (peg.42)

214. aminopeptidase (rxn12645)
   H2O + gly-asn-L ⇌ Glycine + L-Asparagine  (cytosol)
   Genes: (peg.1462) or (peg.42)

215. Carbon-dioxide:L-glutamine amido-ligase (ADP-forming, (rxn00414), EC 6.3.5.5
   H2O + 2 ATP + L-Glutamine + H2CO3 → 2 ADP + Phosphate + L-Glutamate + H+ + Carbamoylphosphate  (cytosol)
   Genes: peg.551 and peg.552

216. thiazole phosphate synthesis (rxn09310)
   ATP + L-Tyrosine + L-Cysteine + 1-deoxy-D-xylulose5-phosphate → H2O + CO2 + PPi + AMP + L-Alanine + 4-Methyl-5--2-phosphoethyl-thiazole + 4-Hydroxy-benzylalcohol  (cytosol)
   Genes: (peg.1356) or (peg.1676 and peg.1678)

217. Dipeptide transport via ABC system (gly-asp) (rxn05537), EC 3.6.3.23
   H2O [cytosol] + ATP [cytosol] + gly-asp-L [extracellular] → ADP [cytosol] + Phosphate [cytosol] + H+ [cytosol] + gly-asp-L [cytosol]
   Genes: peg.495

218. D-Fructose 1-phosphate D-glyceraldehyde-3-phosphate-lyase (rxn01870), EC 4.1.2.13
   D-fructose-1-phosphate ⇌ Glycerone-phosphate + D-Glyceraldehyde  (cytosol)
   Genes: peg.270

219. Glycerone phosphate phosphohydrolase (alkaline optimum) (rxn00743), EC 3.1.3.1
   H2O + Glycerone-phosphate → Phosphate + H+ + Glycerone  (cytosol)
   Genes: peg.155

220. 11-methyl-dodecanoyl-ACP:malonyl-[acyl-carrier-protein] C-acyltransferase (decarboxylating) (rxn05400), EC 2.3.1.0
   H+ + Malonyl-acyl-carrierprotein- + 11-methyl-dodecanoyl-ACP → CO2 + ACP + 13-methyl-3-oxo-tetra-decanoyl-ACP  (cytosol)
   Genes: peg.795

221. 13-methyl-3-oxo-tetra-decanoyl-ACP:NADP+ oxidoreductase (rxn05401), EC 1.1.1.0
   NADPH + H+ + 13-methyl-3-oxo-tetra-decanoyl-ACP ⇌ NADP + 13-methyl-3-hydroxy-tetra-decanoyl-ACP  (cytosol)
   Genes: peg.1158

222. 13-methyl-3-hydroxy-tetra-decanoyl-ACP hydro-lyase (rxn05402), EC 4.2.1.0
   13-methyl-3-hydroxy-tetra-decanoyl-ACP ⇌ H2O + 13-methyl-trans-tetra-dec-2-enoyl-ACP  (cytosol)
   Genes: peg.794

223. L-Valine-ABC transport (rxn05168), EC 3.6.3.22
   H2O [cytosol] + ATP [cytosol] + L-Valine [extracellular] → ADP [cytosol] + Phosphate [cytosol] + H+ [cytosol] + L-Valine [cytosol]
   Genes: peg.1125 and peg.1126 and peg.1127 and peg.1128 and peg.1129

224. isoheptadecanoyl-lipoteichoic acid synthesis (n=24), linked, N-acetylglucosamine substituted (rxn10310), EC 2.7.8.-
   24 UDP-N-acetylglucosamine + Isoheptadecanoyllipoteichoic acid (n=24), linked, unsubstituted ⇌ 24 UDP + Isoheptadecanoyllipoteichoic acid (n=24), linked, N-acetyl-D-glucosamine  (cytosol)
   Genes: (peg.1533) or (peg.798)

225. Dipeptide transport via ABC system (ala-leu) (rxn05544), EC 3.6.3.23, 3.A.1.5.-
   H2O [cytosol] + ATP [cytosol] + Ala-Leu [extracellular] → ADP [cytosol] + Phosphate [cytosol] + H+ [cytosol] + Ala-Leu [cytosol]
   Genes: peg.495

226. Deoxyribose transport via ABC system (rxn05549), EC 3.6.3.17
   H2O [cytosol] + ATP [cytosol] + Thyminose [extracellular] → ADP [cytosol] + Phosphate [cytosol] + H+ [cytosol] + Thyminose [cytosol]
   Genes: peg.947 and peg.948 and peg.950 and peg.951

227. ATP:GTP 3'-pyrophosphotransferase (rxn00303), EC 2.7.6.5
   ATP + GTP ⇌ AMP + Guanosine 5'-triphosphate,3'-diphosphate  (cytosol)
   Genes: peg.722

228. magnesium transport in/out via permease (no H+) (rxn05616), EC 1.A.35.-.-
   Mg_Mg [extracellular] → Mg_Mg [cytosol]
   Genes: (peg.1151) or (peg.555)

229. 10-methyl-undecanoyl-ACP:malonyl-[acyl-carrier-protein] C-acyltransferase (decarboxylating) (rxn05425), EC 2.3.1.0
   H+ + Malonyl-acyl-carrierprotein- + 10-methyl-undecanoyl-ACP → CO2 + ACP + 12-methyl-3-oxo-tridecanoyl-ACP  (cytosol)
   Genes: peg.795

230. 12-methyl-3-oxo-tridecanoyl-ACP:NADP+ oxidoreductase (rxn05426), EC 1.1.1.0
   NADPH + H+ + 12-methyl-3-oxo-tridecanoyl-ACP ⇌ NADP + 12-methyl-3-hydroxy-tridecanoyl-ACP  (cytosol)
   Genes: peg.1158

231. 12-methyl-3-hydroxy-tridecanoyl-ACP hydro-lyase (rxn05427), EC 4.2.1.0
   12-methyl-3-hydroxy-tridecanoyl-ACP ⇌ H2O + 12-methyl-trans-tridec-2-enoyl-ACP  (cytosol)
   Genes: peg.794

232. 2,3-Dihydroxy-3-methylbutanoate:NADP+ oxidoreductase (isomerizing) (rxn02186), EC 1.1.1.86
   NADPH + H+ + ALCTT ⇌ NADP + 2,3-Dihydroxy-isovalerate  (cytosol)
   Genes: peg.544

233. Gly-Cys ABC transporters (rxn12848), EC 3.A.1.5.-
   H2O [cytosol] + ATP [cytosol] + Gly-Cys [extracellular] → ADP [cytosol] + Phosphate [cytosol] + Gly-Cys [cytosol]
   Genes: peg.495

234. Uridine:orthophosphate ribosyltransferase (rxn01366), EC 2.4.2.3
   Phosphate + H+ + Uridine ⇌ Uracil + Ribose 1-phosphate  (cytosol)
   Genes: peg.1637

235. Uracil ion-coupled transport (rxn05197), EC 2.A.40.-.-
   H+ [extracellular] + Uracil [extracellular] ⇌ H+ [cytosol] + Uracil [cytosol]
   Genes: peg.812

236. N-Ribosylnicotinamide:orthophosphate ribosyltransferase (rxn01646), EC 2.4.2.1
   Phosphate + N-Ribosylnicotinamide ⇌ Nicotinamide + Ribose 1-phosphate  (cytosol)
   Genes: (peg.1580) or (peg.1719)

237. Nicotinate D-ribonucleoside:orthophosphate ribosyltransferase (rxn01647), EC 2.4.2.1
   Phosphate + Nicotinate D-ribonucleoside ⇌ Niacin + Ribose 1-phosphate  (cytosol)
   Genes: (peg.1580) or (peg.1719)

238. L-Leucine-ABC transport (rxn05161), EC 3.6.3.22
   H2O [cytosol] + ATP [cytosol] + L-Leucine [extracellular] → ADP [cytosol] + Phosphate [cytosol] + H+ [cytosol] + L-Leucine [cytosol]
   Genes: peg.1125 and peg.1126 and peg.1127 and peg.1128 and peg.1129

239. Undecaprenyl-diphospho-N-acetylmuramoyl-(N-acetylglucosamine)- (rxn03406), EC 6.3.1.2
   ATP + NH3 + Undecaprenyl-diphospho-N-acetylmuramoyl-(N-acetylglucosamine)-L-alanyl-D-glutamyl-L-lysyl-D-alanyl-D-alanine → ADP + Phosphate + H+ + Undecaprenyl-diphospho-N-acetylmuramoyl-(N-acetylglucosamine)-L-alanyl-D-glutaminyl-L-lysyl-D-alanyl-D-alanine  (cytosol)
   Genes: peg.935

240. ATP:lipoate adenylyltransferase (rxn07584), EC 2.7.7.63
   ATP + H+ + Lipoate ⇌ PPi + Lipoyl-AMP  (cytosol)
   Genes: peg.701

241. Hypoxanthine ion-coupled transport (rxn05201)
   H+ [extracellular] + HYXN [extracellular] ⇌ H+ [cytosol] + HYXN [cytosol]
   Genes: peg.588

242. Dipeptide transport via ABC system (ala-gly) (rxn05542), EC 3.6.3.23, 3.A.1.5.-
   H2O [cytosol] + ATP [cytosol] + L-alanylglycine [extracellular] → ADP [cytosol] + Phosphate [cytosol] + H+ [cytosol] + L-alanylglycine [cytosol]
   Genes: peg.495

243. NCAIR synthetase and NCAIR mutase (rxn05229)
   ATP + H2CO3 + AIR → ADP + Phosphate + H+ + 5'-Phosphoribosyl-4-carboxy-5-aminoimidazole  (cytosol)
   Genes: peg.440 and peg.441

244. ATP synthase (four protons for one ATP) (rxn10042), EC 3.6.3.14, 7.1.2.2
   ADP [cytosol] + Phosphate [cytosol] + 4 H+ [extracellular] ⇌ H2O [cytosol] + ATP [cytosol] + 3 H+ [cytosol]
   Genes: peg.1593 and peg.1594 and peg.1595 and peg.1596 and peg.1597 and peg.1598 and peg.1599 and peg.1600

245. ATP:Sedoheptulose 7-phosphate 1-phosphotransferase (rxn01343), EC 2.7.1.11
   ATP + Sedoheptulose7-phosphate ⇌ ADP + Sedoheptulose 1,7-bisphosphate  (cytosol)
   Genes: peg.208

246. Ribonucleotide reductase: GTP (rxn05234), EC 1.17.4.2
   GTP + trdrd → H2O + dGTP + trdox  (cytosol)
   Genes: peg.379

247. L-Lysine carboxy-lyase (rxn00322), EC 4.1.1.18
   L-Lysine + H+ → CO2 + Cadaverine  (cytosol)
   Genes: peg.1853

248. 8-methyl-nonanoyl-ACP:malonyl-[acyl-carrier-protein] C-acyltransferase (decarboxylating) (rxn05421), EC 2.3.1.0
   H+ + Malonyl-acyl-carrierprotein- + 8-methyl-nonanoyl-ACP → CO2 + ACP + 10-methyl-3-oxo-undecanoyl-ACP  (cytosol)
   Genes: peg.795

249. 10-methyl-3-oxo-undecanoyl-ACP:NADP+ oxidoreductase (rxn05422), EC 1.1.1.0
   NADPH + H+ + 10-methyl-3-oxo-undecanoyl-ACP ⇌ NADP + 10-methyl-3-hydroxy-undecanoyl-ACP  (cytosol)
   Genes: peg.1158

250. 10-methyl-3-hydroxy-undecanoyl-ACP hydro-lyase (rxn05423), EC 4.2.1.0
   10-methyl-3-hydroxy-undecanoyl-ACP ⇌ H2O + 10-methyl-trans-undec-2-enoyl-ACP  (cytosol)
   Genes: peg.794

251. Vitamin ABC transport (rxn05187)
   H2O [cytosol] + ATP [cytosol] + Vitamin B12 [extracellular] → ADP [cytosol] + Phosphate [cytosol] + H+ [cytosol] + Vitamin B12 [cytosol]
   Genes: peg.80

252. O-Phospho-4-hydroxy-L-threonine phospho-lyase (adding water) (rxn03446), EC 4.2.3.1
   H2O + 4-(Phosphonooxy)-threonine → Phosphate + H+ + 4-Hydroxy-L-threonine  (cytosol)
   Genes: peg.540

253. Cob(1)alamin transport via ABC system (rxn10147), EC 3.6.3.33
   H2O [cytosol] + ATP [cytosol] + Cbl [extracellular] → ADP [cytosol] + Phosphate [cytosol] + H+ [cytosol] + Cbl [cytosol]
   Genes: peg.80

254. Orthophosphate-ABC transport (rxn05145), EC 3.6.3.27, 3.A.1.7.-, 7.3.2.1
   H2O [cytosol] + ATP [cytosol] + Phosphate [extracellular] ⇌ ADP [cytosol] + 2 Phosphate [cytosol] + H+ [cytosol]
   Genes: peg.1250 and peg.1252 and peg.1253 and peg.1251

255. 7-methyl-octanoyl-ACP:malonyl-[acyl-carrier-protein] C-acyltransferase (decarboxylating) (rxn05392), EC 2.3.1.0
   H+ + Malonyl-acyl-carrierprotein- + 7-methyl-octanoyl-ACP → CO2 + ACP + 9-methyl-3-oxo-decanoyl-ACP  (cytosol)
   Genes: peg.795

256. 9-methyl-3-oxo-decanoyl-ACP:NADP+ oxidoreductase (rxn05393), EC 1.1.1.0
   NADPH + H+ + 9-methyl-3-oxo-decanoyl-ACP ⇌ NADP + 9-methyl-3-hydroxy-decanoyl-ACP  (cytosol)
   Genes: peg.1158

257. 9-methyl-3-hydroxy-decanoyl-ACP hydro-lyase (rxn05394), EC 4.2.1.0
   9-methyl-3-hydroxy-decanoyl-ACP ⇌ H2O + 9-methyl-trans-dec-2-enoyl-ACP  (cytosol)
   Genes: peg.794

258. 3-Oxooctodecanoyl-ACP:malonyl-[acyl-carrier-protein] C-acyltransferase (decarboxylating) (rxn05460), EC 2.3.1.0
   H+ + hexadecanoyl-acp + Malonyl-acyl-carrierprotein- → CO2 + ACP + 3-Oxooctodecanoyl-ACP  (cytosol)
   Genes: peg.795

259. 3-Hydroxyoctodecanoyl-ACP:NADP+ oxidoreductase (rxn05461), EC 1.1.1.0
   NADPH + H+ + 3-Oxooctodecanoyl-ACP ⇌ NADP + 3-Hydroxyoctodecanoyl-ACP  (cytosol)
   Genes: peg.1158

260. trans-Octodec-2-enoyl-ACP hydro-lyase (rxn05462), EC 4.2.1.0
   3-Hydroxyoctodecanoyl-ACP ⇌ H2O + trans-Octodec-2-enoyl-ACP  (cytosol)
   Genes: peg.794

261. iron (II) transport via ABC system (rxn05555)
   H2O [cytosol] + ATP [cytosol] + Fe2+ [extracellular] → ADP [cytosol] + Phosphate [cytosol] + H+ [cytosol] + Fe2+ [cytosol]
   Genes: peg.51

262. Dipeptide transport via ABC system (gly-met) (rxn05535), EC 3.6.3.23, 3.A.1.5.-
   H2O [cytosol] + ATP [cytosol] + Gly-Met [extracellular] → ADP [cytosol] + Phosphate [cytosol] + H+ [cytosol] + Gly-Met [cytosol]
   Genes: peg.495

263. arsenite transporter via uniport (rxn05507)
   Arsenite [cytosol] ⇌ Arsenite [extracellular]
   Genes: (peg.1035) or (peg.926)

264. UDPglucose pyrophosphohydrolase (rxn00212), EC 3.6.1.8
   H2O + UDP-glucose → Glucose-1-phosphate + UMP  (cytosol)
   Genes: peg.1858

265. 4-methyl-pentanoyl-ACP:malonyl-[acyl-carrier-protein] C-acyltransferase (decarboxylating) (rxn05413), EC 2.3.1.0
   H+ + Malonyl-acyl-carrierprotein- + 4-methyl-pentanoyl-ACP → CO2 + ACP + 6-methyl-3-oxo-heptanoyl-ACP  (cytosol)
   Genes: peg.795

266. 6-methyl-3-oxo-heptanoyl-ACP:NADP+ oxidoreductase (rxn05414), EC 1.1.1.0
   NADPH + H+ + 6-methyl-3-oxo-heptanoyl-ACP ⇌ NADP + 6-methyl-3-hydroxy-heptanoyl-ACP  (cytosol)
   Genes: peg.1158

267. 6-methyl-3-hydroxy-heptanoyl-ACP hydro-lyase (rxn05415), EC 4.2.1.0
   6-methyl-3-hydroxy-heptanoyl-ACP ⇌ H2O + 6-methyl-trans-hept-2-enoyl-ACP  (cytosol)
   Genes: peg.794

268. Gly-Try ABC transporters (rxn12851), EC 3.A.1.5.-
   H2O [cytosol] + ATP [cytosol] + Gly-Tyr [extracellular] → ADP [cytosol] + Phosphate [cytosol] + Gly-Tyr [cytosol]
   Genes: peg.495

269. UDP-N-acetyl-D-glucosamine 4-epimerase (rxn00295), EC 5.1.3.7
   UDP-N-acetylglucosamine ⇌ UDP-N-acetyl-D-galactosamine  (cytosol)
   Genes: peg.503

270. NADH dehydrogenase (ubiquinone-8 & 3.5 protons) (rxn10122), EC 1.6.5.3
   NADH [cytosol] + 4.5 H+ [cytosol] + Ubiquinone-8 [cytosol] ⇌ NAD [cytosol] + 3.5 H+ [extracellular] + Ubiquinol-8 [cytosol]
   Genes: peg.1201 and peg.1202 and peg.1203 and peg.1204 and peg.1205

271. LYSt3r (rxn05305)
   L-Lysine [cytosol] + H+ [extracellular] ⇌ L-Lysine [extracellular] + H+ [cytosol]
   Genes: peg.345

272. 3-phenylpropionate transport via proton symport, reversible (rxn10133)
   H+ [extracellular] + Phenylpropanoate [extracellular] ⇌ H+ [cytosol] + Phenylpropanoate [cytosol]
   Genes: peg.1022

273. Ribonucleotide reductase: ATP (rxn05232), EC 1.17.4.2
   ATP + trdrd → H2O + dATP + trdox  (cytosol)
   Genes: peg.379

274. guanylate kinase (GMP:dATP) (rxn09562), EC 2.7.4.8
   dATP + GMP ⇌ GDP + dADP  (cytosol)
   Genes: peg.1673

275. rxn03838, EC 3.2.1.22
   H2O + Manninotriose ⇌ Galactose + Melibiose  (cytosol)
   Genes: peg.1181

276. Raffinose galactohydrolase (rxn00818), EC 3.2.1.22
   H2O + Melitose ⇌ Sucrose + Galactose  (cytosol)
   Genes: peg.1181

277. a-galactosidase (stachyose) (rxn02596), EC 3.2.1.22
   H2O + Stachyose ⇌ Galactose + Melitose  (cytosol)
   Genes: peg.1181

278. Dipeptide transport via ABC system (ala-his) (rxn05543), EC 3.6.3.23, 3.A.1.5.-
   H2O [cytosol] + ATP [cytosol] + Ala-His [extracellular] → ADP [cytosol] + Phosphate [cytosol] + H+ [cytosol] + Ala-His [cytosol]
   Genes: peg.495

279. 3-Phospho-D-glyceroyl phosphate phosphohydrolase (rxn01103), EC 3.6.1.7
   H2O + 1,3-Bisphospho-D-glycerate → Phosphate + 2 H+ + 3-Phosphoglycerate  (cytosol)
   Genes: peg.1548

280. Biotin ABC transporter (rxn05223)
   H2O [cytosol] + ATP [cytosol] + BIOT [extracellular] → ADP [cytosol] + Phosphate [cytosol] + H+ [cytosol] + BIOT [cytosol]
   Genes: peg.792

281. anteisopentadecanoyl-lipoteichoic acid synthesis (n=24), linked, N-acetylglucosamine substituted (rxn10314), EC 2.7.8.-
   24 UDP-N-acetylglucosamine + Anteisopentadecanoyllipoteichoic acid (n=24), linked, unsubstituted ⇌ 24 UDP + Anteisopentadecanoyllipoteichoic acid (n=24), linked, N-acetyl-D-glucosamine  (cytosol)
   Genes: (peg.1533) or (peg.798)

282. Dipeptide transport via ABC system (gly-glu) (rxn05534)
   H2O [cytosol] + ATP [cytosol] + gly-glu-L [extracellular] → ADP [cytosol] + Phosphate [cytosol] + H+ [cytosol] + gly-glu-L [cytosol]
   Genes: peg.495

283. Spermidine-ABC transport (rxn05175), EC 3.6.3.31
   H2O [cytosol] + ATP [cytosol] + Spermidine [extracellular] → ADP [cytosol] + Phosphate [cytosol] + H+ [cytosol] + Spermidine [cytosol]
   Genes: peg.1360 and peg.1361 and peg.1362 and peg.1363

284. Gly-Leu ABC transporters (rxn12849), EC 3.A.1.5.-
   H2O [cytosol] + ATP [cytosol] + Gly-Leu [extracellular] → ADP [cytosol] + Phosphate [cytosol] + Gly-Leu [cytosol]
   Genes: peg.495

285. (R)-3-Hydroxybutanoate:NAD+ oxidoreductase (rxn00992), EC 1.1.1.30
   NAD + (R)-3-Hydroxybutanoate ⇌ NADH + H+ + Acetoacetate  (cytosol)
   Genes: peg.320

286. NAD kinase (dTTP) (rxn10060), EC 2.7.1.23
   NAD + TTP ⇌ NADP + dTDP  (cytosol)
   Genes: peg.1715

287. rhamnosyltransferase I (LPS core biosynthesis) (rxn09225)
   dTDP-rhamnose + kdo-phospho-heptosyl-phospho-heptosyl-heptosyl-kdo2-lipidA ⇌ dTDP + inner core oligosaccharide lipid A  (cytosol)
   Genes: INITIALGAPFILLING

288. glucosyltransferase I (LPS core synthesis) (rxn08618), EC 2.4.1.-
   UDP-glucose + inner core oligosaccharide lipid A ⇌ UDP + glucosyl-inner core oligosaccharide lipid A  (cytosol)
   Genes: INITIALGAPFILLING

289. galactosyltransferase I (LPS core synthesis) (rxn08583), EC 2.4.1.-
   UDP-glucose + glucosyl-inner core oligosaccharide lipid A ⇌ UDP + galactosyl-glucosyl-inner core oligosaccharide lipid A  (cytosol)
   Genes: INITIALGAPFILLING

290. glucosyltransferase II (LPS core synthesis) (rxn08619), EC 2.4.1.-
   UDP-glucose + galactosyl-glucosyl-inner core oligosaccharide lipid A ⇌ UDP + glucosyl-galactosyl-glucosyl-inner core oligosaccharide lipid A  (cytosol)
   Genes: INITIALGAPFILLING

291. glucosyltransferase III (LPS core synthesis) (rxn08620), EC 2.4.1.-
   UDP-glucose + glucosyl-galactosyl-glucosyl-inner core oligosaccharide lipid A ⇌ UDP + glucosyl-glucosyl-galactosyl-glucosyl-inner core oligosaccharide lipid A  (cytosol)
   Genes: INITIALGAPFILLING

292. heptosyltransferase IV (LPS core synthesis) (rxn08713), EC 2.4.1.56
   ADP-L-glycero-D-manno-heptose + glucosyl-glucosyl-galactosyl-glucosyl-inner core oligosaccharide lipid A ⇌ ADP + core oligosaccharide lipid A  (cytosol)
   Genes: INITIALGAPFILLING

293. ammonium-hydroxide:NADP+ oxidoreductase (rxn00568), EC 1.7.1.4
   3 NADH + 5 H+ + Nitrite → 2 H2O + 3 NAD + NH3  (cytosol)
   Genes: peg.389 and peg.390

294. cobalt transport in/out via permease (no H+) (rxn10474)
   Co2+ [extracellular] → Co2+ [cytosol]
   Genes: peg.555

295. 13-methyl-tetra-decanoyl-ACP:malonyl-[acyl-carrier-protein] C-acyltransferase (decarboxylating) (rxn05404), EC 2.3.1.0
   H+ + Malonyl-acyl-carrierprotein- + 13-methyl-tetra-decanoyl-ACP → CO2 + ACP + 15-methyl-3-oxo-hexa-decanoyl-ACP  (cytosol)
   Genes: peg.795

296. 15-methyl-3-oxo-hexa-decanoyl-ACP:NADP+ oxidoreductase (rxn05405), EC 1.1.1.0
   NADPH + H+ + 15-methyl-3-oxo-hexa-decanoyl-ACP ⇌ NADP + 15-methyl-3-hydroxy-hexa-decanoyl-ACP  (cytosol)
   Genes: peg.1158

297. 15-methyl-3-hydroxy-hexa-decanoyl-ACP hydro-lyase (rxn05406), EC 4.2.1.0
   15-methyl-3-hydroxy-hexa-decanoyl-ACP ⇌ H2O + 15-methyl-trans-hexa-dec-2-enoyl-ACP  (cytosol)
   Genes: peg.794

298. Dipeptide transport via ABC system (ala-asp) (rxn05533), EC 3.6.3.23, 3.A.1.5.-
   H2O [cytosol] + ATP [cytosol] + ala-L-asp-L [extracellular] → ADP [cytosol] + Phosphate [cytosol] + H+ [cytosol] + ala-L-asp-L [cytosol]
   Genes: peg.495

299. sn-Glycerol ABC transport (rxn05158), EC 3.6.3.20, 7.6.2.j
   H2O [cytosol] + ATP [cytosol] + Glycerol-3-phosphate [extracellular] → ADP [cytosol] + Phosphate [cytosol] + H+ [cytosol] + Glycerol-3-phosphate [cytosol]
   Genes: peg.1110 and peg.1111 and peg.1112